One subsystem of mbry_add_bio_from_modelseed (xinlia/BuildGEM), a genome-scale metabolic model of Methylocystis bryophila: 3 reactions.
The model file names no subsystems; reactions are grouped by the subsystem or pathway that their identifiers have in BiGG, VMH, KEGG or MetaCyc, so a group may be only a fragment of its pathway.

1. (S)-3-hydroxy-3-methylglutaryl-CoA acetoacetate-lyase (acetyl-CoA-forming), EC 4.1.3.4
   HMG-CoA => Acetoacetate + Acetyl-CoA  (cytosol)

2. (R)-3-Hydroxybutanoate:NAD+ oxidoreductase, EC 1.1.1.30
   (R)-3-Hydroxybutanoate + NAD <=> NADH + H+ + Acetoacetate  (cytosol)

3. Acetoacetate carboxy-lyase (acetone-forming), EC 4.1.1.4
   H+ + Acetoacetate => Acetone + CO2  (cytosol)

Subsystem: Synthesis and degradation of ketone bodies